One subsystem of 699037.5 (emmamglass/PATHGENN), a genome-scale metabolic model of Clostridioides difficile M68: 14 reactions and 14 genes.
The model file names no subsystems; reactions are grouped by the subsystem or pathway that their identifiers have in BiGG, VMH, KEGG or MetaCyc, so a group may be only a fragment of its pathway.
Gene identifiers with a prefix, such as psim:KR76_10670, appear to be sequence matches in KEGG and can belong to other species.

reaction | equation | compartment | EC | gene rule | PMID
1-Deoxy-D-xylulose-5-phosphate isomeroreductase | 2-C-methyl-D-erythritol4-phosphate + NADP <=> NADPH + H+ + 1-deoxy-D-xylulose5-phosphate | cytosol | 1.1.1.267 | psim:KR76_10670 or cdc:CD196_1994 | -
(E)-4-hydroxy-3-methylbut-2-en-1-yl-diphosphate:oxidized ferredoxin | 2-C-methyl-D-erythritol2-4-cyclodiphosphate + 2 H+ + 2 Reducedferredoxin <=> H2O + 1-Hydroxy-2-methyl-2-butenyl 4-diphosphate + 2 Oxidizedferredoxin | cytosol | 1.17.7.1 | cdf:CD630_21280 | -
(E)-4-hydroxy-3-methylbut-2-en-1-yl diphosphate reductase | 1-Hydroxy-2-methyl-2-butenyl 4-diphosphate + NADH + H+ => DMAPP + H2O + NAD | cytosol | 1.17.1.2 | tfr:BR63_04245 or cdf:CD630_18180 or sth:STH1670 | -
Isopentenylpyrophosphate Isomerase | Isopentenyldiphosphate <=> DMAPP | cytosol | 5.3.3.2 | mcol:MCOLE_v1c04920 | -
(2E,6E)-farnesyl diphosphate synthetase | Isopentenyldiphosphate + DMAPP => PPi + H+ + Geranyldiphosphate | cytosol | 2.5.1.1 | cdf:CD630_12050 | -
(2E,6E)-farnesyl diphosphate synthase | Geranyldiphosphate + Isopentenyldiphosphate => PPi + H+ + Farnesyldiphosphate | cytosol | 2.5.1.10 | cdf:CD630_12050 | -
Heppp Synthase | 4 Isopentenyldiphosphate + Farnesyldiphosphate => all-trans-Heptaprenyl diphosphate + 4 PPi + 4 H+ | cytosol | 2.5.1.30 | sth:STH903 or cdf:CD630_32720 | -
Trans,Trans-Farnesyl-Diphosphate:Isopentenyl-Diphosphate Farnesyltranstransferase | Isopentenyldiphosphate + Farnesyldiphosphate => Geranylgeranyl diphosphate + PPi + H+ | cytosol | 2.5.1.29 | cdf:CD630_12050 | -
(E)-4-hydroxy-3-methylbut-2-en-1-yl diphosphate reductase | NADPH + H+ + 1-Hydroxy-2-methyl-2-butenyl 4-diphosphate => H2O + NADP + Isopentenyldiphosphate | cytosol | 1.17.1.2 | tfr:BR63_04245 or cdf:CD630_18180 or sth:STH1670 | -
Di-Trans,Poly-Cis-Decaprenyl-Diphosphate:Isopentenyl-Diphosphate | trans,trans,cis-Geranylgeranyl diphosphate + 7 Isopentenyldiphosphate => Bactoprenyl diphosphate + 7 PPi + 7 H+ | cytosol | 2.5.1.31 | cdf:CD630_27620 or cdf:CD630_21360 | -
Isopentenyl Phosphate Kinase | ATP + H+ + Isopentenyl phosphate <=> ADP + Isopentenyldiphosphate | cytosol | 2.7.4.-, 2.7.4.26 | - | -
2-C-methyl-D-erythritol 2,4-cyclodiphosphate synthase | CMP + 2-C-methyl-D-erythritol2-4-cyclodiphosphate => 2-phospho-4--cytidine5-diphospho-2-C-methyl-D-erythritol | cytosol | 4.6.1.12 | cdf:CD630_00480 | -
Cdp-Me Kinase | 4--cytidine5-diphospho-2-C-methyl-D-erythritol + ATP <=> ADP + H+ + 2-phospho-4--cytidine5-diphospho-2-C-methyl-D-erythritol | cytosol | 2.7.1.148 | cdf:CD630_35660 | -
(R)-Mevalonate:NADP+ oxidoreductase (CoA acylating) | Mevalonic acid + 2 NADP + CoA <=> 2 NADPH + 2 H+ + HMG-CoA | cytosol | 1.1.1.34 | - | -

Subsystem: Terpenoid backbone biosynthesis